# Cardiolipin Biosynthesis CL(a-13:0/i-15:0/a-13:0/i-13:0) (SMP0046247, PW047153)

Organism: Homo sapiens
Category: Disease

## Description
Cardiolipin (CL) is an important component of the inner mitochondrial membrane where it constitutes about 20% of the total lipid composition. It is essential for the optimal function of numerous enzymes that are involved in mitochondrial energy metabolism. (Wikipedia) Cardiolipin biosynthesis occurs mainly in the mitochondria, but there also exists an alternative synthesis route for CDP-diacylglycerol that takes place in the endoplasmic reticulum. This second route may supplement this pathway. All membrane-localized enzymes are coloured dark green in the image. First, dihydroxyacetone phosphate (or glycerone phosphate) from glycolysis is used by the cytosolic enzyme glycerol-3-phosphate dehydrogenase [NAD(+)] to synthesize sn-glycerol 3-phosphate. Second, the mitochondrial outer membrane enzyme glycerol-3-phosphate acyltransferase esterifies an acyl-group to the sn-1 position of sn-glycerol 3-phosphate to form 1-acyl-sn-glycerol 3-phosphate (lysophosphatidic acid or LPA). Third, the enzyme 1-acyl-sn-glycerol-3-phosphate acyltransferase converts LPA into phosphatidic acid (PA or 1,2-diacyl-sn-glycerol 3-phosphate) by esterifying an acyl-group to the sn-2 position of the glycerol backbone. PA is then transferred to the inner mitochondrial membrane to continue cardiolipin synthesis. Fourth, magnesium-dependent phosphatidate cytidylyltransferase catalyzes the conversion of PA into CDP-diacylglycerol. Fifth, CDP-diacylglycerol--glycerol-3-phosphate 3-phosphatidyltransferase synthesizes phosphatidylglycerophosphate (PGP). Sixth, phosphatidylglycerophosphatase and protein-tyrosine phosphatase dephosphorylates PGP to form phosphatidylglycerol (PG). Last, cardiolipin synthase catalyzes the synthesis of cardiolipin by transferring a phosphatidyl group from a second CDP-diacylglycerol to PG. It requires a divalent metal cation cofactor. Newly synthesized cardiolipins undergo remodeling, a process carried out by the enzyme tafazzin. A mutated tafazzin gene disrupts this post-synthetic remodeling and causes Barth syndrome (BTHS), an X-linked human disease (PMID: 16973164). BTHS patients seem to lack acyl specificity and consequently, many potential cardiolipin species can exist (PMID: 16226238).

## Steps
1. NADH + Dihydroxyacetone phosphate + Hydrogen Ion => NAD + Glycerol 3-phosphate; catalyst: Glycerol-3-phosphate dehydrogenase [NAD(+)], cytoplasmic (GPD1)
2. Anteisotridecanoyl-CoA + Glycerol 3-phosphate => Coenzyme A + LPA(a-13:0/0:0); catalyst: Glycerol-3-phosphate acyltransferase 1, mitochondrial (GPAM)
3. Isopentadecanoyl-CoA + LPA(a-13:0/0:0) => Coenzyme A + PA(a-13:0/i-15:0); catalyst: 1-acyl-sn-glycerol-3-phosphate acyltransferase epsilon (AGPAT5)
4. Cytidine triphosphate + PA(a-13:0/i-15:0) => CDP-DG(a-13:0/i-15:0) + Pyrophosphate; catalyst: Phosphatidate cytidylyltransferase 2 (CDS2); EC 2.7.7.41
5. CDP-DG(a-13:0/i-15:0) + Glycerol 3-phosphate => Cytidine monophosphate + PGP(a-13:0/i-15:0); catalyst: CDP-diacylglycerol--glycerol-3-phosphate 3-phosphatidyltransferase, mitochondrial (PGS1); EC 2.7.8.5
6. Water + PGP(a-13:0/i-15:0) => PG(a-13:0/i-15:0) + Phosphate; catalyst: Phosphatidylglycerophosphatase and protein-tyrosine phosphatase 1 (PTPMT1)
7. CDP-DG(a-13:0/i-13:0) + PG(a-13:0/i-15:0) => Cytidine monophosphate + CL(a-13:0/i-15:0/a-13:0/i-13:0); catalyst: Cardiolipin synthase (CRLS1)

## Linked pathways
Glycolysis via Dihydroxyacetone phosphate

## Proteins
Phosphatidate cytidylyltransferase 2 (CDS2, O95674); Cardiolipin synthase (CRLS1, Q9UJA2); CDP-diacylglycerol--glycerol-3-phosphate 3-phosphatidyltransferase, mitochondrial (PGS1, Q32NB8); Glycerol-3-phosphate acyltransferase 1, mitochondrial (GPAM, Q9HCL2); Glycerol-3-phosphate dehydrogenase [NAD(+)], cytoplasmic (GPD1, P21695); Phosphatidylglycerophosphatase and protein-tyrosine phosphatase 1 (PTPMT1, Q8WUK0); 1-acyl-sn-glycerol-3-phosphate acyltransferase epsilon (AGPAT5, Q9NUQ2)

## Metabolites
Anteisotridecanoyl-CoA; CDP-DG(a-13:0/i-13:0); CDP-DG(a-13:0/i-15:0); CL(a-13:0/i-15:0/a-13:0/i-13:0); Coenzyme A; Cytidine monophosphate; Cytidine triphosphate; Dihydroxyacetone phosphate; Glycerol 3-phosphate; Hydrogen Ion; Isopentadecanoyl-CoA; LPA(a-13:0/0:0); NAD; NADH; PA(a-13:0/i-15:0); PG(a-13:0/i-15:0); PGP(a-13:0/i-15:0); Phosphate; Pyrophosphate; Water

## References
PMID 16678169, PMID 21173190, PMID 22409430, PMID 18238778, PMID 16460752, PMID 24549054, PMID 7772607, PMID 14702039, PMID 17974005